One subsystem of 370_genome (pavan-kumar-s/community_modelling), a genome-scale metabolic model of an organism or community that the file does not name: 5 reactions and 2 genes.

reaction | equation | compartment | EC | gene rule | PMID
Isocitrate:NAD+ oxidoreductase (decarboxylating) | NAD + Isocitrate -> CO2 + NADH + 2-Oxoglutarate | cytosol | 1.1.1.286, 1.1.1.41 | - | -
L-2-Aminoadipate:2-oxoglutarate aminotransferase | 2-Oxoglutarate + L-2-Aminoadipate <-> L-Glutamate + 2-Oxoadipate | cytosol | 2.6.1.39 | NODE_2_529718_528534 or NODE_3_447646_446546 | -
(1R,2S)-1-hydroxybutane-1,2,4-tricarboxylate:NAD+ oxidoreductase (decarboxylating) | NAD + Homoisocitrate -> CO2 + NADH + 2-Oxoadipate | cytosol | 1.1.1.87, 1.1.1.286 | - | -
Isocitrate:NAD+ oxidoreductase (decarboxylating) | NAD + D-threo-Isocitric acid -> CO2 + NADH + 2-Oxoglutarate | cytosol | 1.1.1.87, 1.1.1.286 | - | -
Isocitrate:NAD+ oxidoreductase (decarboxylating) | NAD + D-erythro-Isocitric acid -> CO2 + NADH + 2-Oxoglutarate | cytosol | 1.1.1.87, 1.1.1.286 | - | -

Subsystem: L-lysine biosynthesis IV